A KEGG organism pathway
Organism: Pseudomonas chlororaphis subsp. aurantiaca (Prokaryotes > Bacteria > other Gammaproteobacteria > Pseudomonas)
Genes are placed on KEGG's reference pathway by orthology. The organism may not use every step.

Reactions
  UDP-N-acetyl-alpha-D-glucosamine => UDP-N-acetyl-3-(1-carboxyvinyl)-D-glucosamine. Phosphoenolpyruvate + UDP-N-acetyl-alpha-D-glucosamine <=> UDP-N-acetyl-3-(1-carboxyvinyl)-D-glucosamine + Orthophosphate (R00660, EC 2.5.1.7). Catalysed by UDP-N-acetylglucosamine 1-carboxyvinyltransferase: JM49_25645.
  UDP-N-acetyl-3-(1-carboxyvinyl)-D-glucosamine => UDP-N-acetylmuramate. UDP-N-acetylmuramate + NAD+ <=> UDP-N-acetyl-3-(1-carboxyvinyl)-D-glucosamine + NADH + H+ (R03191, EC 1.3.1.98). Catalysed by UDP-N-acetylmuramate dehydrogenase: JM49_21365.
  UDP-N-acetylmuramate => UDP-N-acetylmuramoyl-L-alanine. ATP + UDP-N-acetylmuramate + L-Alanine <=> ADP + Orthophosphate + UDP-N-acetylmuramoyl-L-alanine (R03193, EC 6.3.2.8). Catalysed by UDP-N-acetylmuramate--alanine ligase: murC (JM49_06030).
  UDP-N-acetylmuramoyl-L-alanine => UDP-N-acetylmuramoyl-L-alanyl-D-glutamate. ATP + UDP-N-acetylmuramoyl-L-alanine + D-Glutamate <=> ADP + Orthophosphate + UDP-N-acetylmuramoyl-L-alanyl-D-glutamate (R02783, EC 6.3.2.9). Catalysed by UDP-N-acetylmuramoylalanine--D-glutamate ligase: murD (JM49_06015).
  UDP-N-acetylmuramoyl-L-alanyl-gamma-D-glutamyl-L-lysine + D-Alanyl-D-alanine => UDPMurNAc(oyl-L-Ala-D-gamma-Glu-L-Lys-D-Ala-D-Ala). ATP + UDP-N-acetylmuramoyl-L-alanyl-gamma-D-glutamyl-L-lysine + D-Alanyl-D-alanine <=> ADP + Orthophosphate + UDPMurNAc(oyl-L-Ala-D-gamma-Glu-L-Lys-D-Ala-D-Ala) (R04573, EC 6.3.2.10). Catalysed by UDP-N-acetylmuramoyl-tripeptide--D-alanyl-D-alanine ligase: JM49_06005.
  UDPMurNAc(oyl-L-Ala-D-gamma-Glu-L-Lys-D-Ala-D-Ala) + di-trans,poly-cis-Undecaprenyl phosphate => MurAc(oyl-L-Ala-D-gamma-Glu-L-Lys-D-Ala-D-Ala)-diphospho-undecaprenol. UDPMurNAc(oyl-L-Ala-D-gamma-Glu-L-Lys-D-Ala-D-Ala) + di-trans,poly-cis-Undecaprenyl phosphate <=> UMP + MurAc(oyl-L-Ala-D-gamma-Glu-L-Lys-D-Ala-D-Ala)-diphospho-undecaprenol (R05629, EC 2.7.8.13). Catalysed by phospho-N-acetylmuramoyl-pentapeptide-transferase: JM49_06010.
  MurAc(oyl-L-Ala-D-gamma-Glu-L-Lys-D-Ala-D-Ala)-diphospho-undecaprenol => Undecaprenyl-diphospho-N-acetylmuramoyl-(N-acetylglucosamine)-L-alanyl-gamma-D-glutamyl-L-lysyl-D-alanyl-D-alanine. MurAc(oyl-L-Ala-D-gamma-Glu-L-Lys-D-Ala-D-Ala)-diphospho-undecaprenol + UDP-N-acetyl-alpha-D-glucosamine <=> Undecaprenyl-diphospho-N-acetylmuramoyl-(N-acetylglucosamine)-L-alanyl-gamma-D-glutamyl-L-lysyl-D-alanyl-D-alanine + UDP (R05662, EC 2.4.1.227). Catalysed by UDP-N-acetylglucosamine--N-acetylmuramyl-(pentapeptide) pyrophosphoryl-undecaprenol N-acetylglucosamine transferase: murG (JM49_06025).
  UDP-N-acetylmuramoyl-L-alanyl-D-glutamate => UDP-N-acetylmuramoyl-L-alanyl-gamma-D-glutamyl-meso-2,6-diaminopimelate. ATP + UDP-N-acetylmuramoyl-L-alanyl-D-glutamate + meso-2,6-Diaminoheptanedioate <=> ADP + Orthophosphate + UDP-N-acetylmuramoyl-L-alanyl-gamma-D-glutamyl-meso-2,6-diaminopimelate (R02788, EC 6.3.2.13). Catalysed by UDP-N-acetylmuramoyl-L-alanyl-D-glutamate--2,6-diaminopimelate ligase: JM49_06000.
  UDP-N-acetylmuramoyl-L-alanyl-gamma-D-glutamyl-meso-2,6-diaminopimelate + D-Alanyl-D-alanine => UDP-N-acetylmuramoyl-L-alanyl-D-glutamyl-6-carboxy-L-lysyl-D-alanyl-D-alanine. ATP + UDP-N-acetylmuramoyl-L-alanyl-gamma-D-glutamyl-meso-2,6-diaminopimelate + D-Alanyl-D-alanine <=> ADP + Orthophosphate + UDP-N-acetylmuramoyl-L-alanyl-D-glutamyl-6-carboxy-L-lysyl-D-alanyl-D-alanine (R04617, EC 6.3.2.10). Catalysed by UDP-N-acetylmuramoyl-tripeptide--D-alanyl-D-alanine ligase: JM49_06005.
  UDP-N-acetylmuramoyl-L-alanyl-D-glutamyl-6-carboxy-L-lysyl-D-alanyl-D-alanine + di-trans,poly-cis-Undecaprenyl phosphate => Undecaprenyl-diphospho-N-acetylmuramoyl-L-alanyl-D-glutamyl-meso-2,6-diaminopimeloyl-D-alanyl-D-alanine. UDP-N-acetylmuramoyl-L-alanyl-D-glutamyl-6-carboxy-L-lysyl-D-alanyl-D-alanine + di-trans,poly-cis-Undecaprenyl phosphate <=> UMP + Undecaprenyl-diphospho-N-acetylmuramoyl-L-alanyl-D-glutamyl-meso-2,6-diaminopimeloyl-D-alanyl-D-alanine (R05630, EC 2.7.8.13). Catalysed by phospho-N-acetylmuramoyl-pentapeptide-transferase: JM49_06010.
  Undecaprenyl-diphospho-N-acetylmuramoyl-L-alanyl-D-glutamyl-meso-2,6-diaminopimeloyl-D-alanyl-D-alanine => Undecaprenyl-diphospho-N-acetylmuramoyl-(N-acetylglucosamine)-L-alanyl-D-glutamyl-meso-2,6-diaminopimeloyl-D-alanyl-D-alanine. Undecaprenyl-diphospho-N-acetylmuramoyl-L-alanyl-D-glutamyl-meso-2,6-diaminopimeloyl-D-alanyl-D-alanine + UDP-N-acetyl-alpha-D-glucosamine <=> Undecaprenyl-diphospho-N-acetylmuramoyl-(N-acetylglucosamine)-L-alanyl-D-glutamyl-meso-2,6-diaminopimeloyl-D-alanyl-D-alanine + UDP (R05032, EC 2.4.1.227). Catalysed by UDP-N-acetylglucosamine--N-acetylmuramyl-(pentapeptide) pyrophosphoryl-undecaprenol N-acetylglucosamine transferase: murG.
  UDP-N-acetyl-3-(1-carboxyvinyl)-D-glucosamine => UDP-N-acetylmuramate. UDP-N-acetylmuramate + NADP+ <=> UDP-N-acetyl-3-(1-carboxyvinyl)-D-glucosamine + NADPH + H+ (R03192, EC 1.3.1.98). Catalysed by UDP-N-acetylmuramate dehydrogenase: JM49_21365.
  D-Alanine <=> D-Alanyl-D-alanine. ATP + 2 D-Alanine <=> ADP + Orthophosphate + D-Alanyl-D-alanine (R01150, EC 6.3.2.4). Catalysed by D-alanine-D-alanine ligase: JM49_05395, JM49_06035.
  trans,trans-Farnesyl diphosphate => di-trans,poly-cis-Undecaprenyl diphosphate. trans,trans-Farnesyl diphosphate + 8 Isopentenyl diphosphate <=> di-trans,poly-cis-Undecaprenyl diphosphate + 8 Diphosphate (R06447, EC 2.5.1.31). Catalysed by undecaprenyl diphosphate synthase: JM49_24405.
  di-trans,poly-cis-Undecaprenyl diphosphate => di-trans,poly-cis-Undecaprenyl phosphate. di-trans,poly-cis-Undecaprenyl diphosphate + H2O <=> di-trans,poly-cis-Undecaprenyl phosphate + Orthophosphate (R05627, EC 3.6.1.27). Catalysed by undecaprenyl-diphosphatase: JM49_16000.

Other genes on the map
  mtgA (JM49_02065): peptidoglycan transglycosylase [K03814; EC 2.4.99.28]
  JM49_28120: peptidase [K05366; EC 2.4.99.28, 3.4.16.4]
  JM49_05100: penicillin-binding protein [K05365; EC 2.4.99.28, 3.4.16.4]
  JM49_26990: penicillin-binding protein 1C [K05367; EC 2.4.99.28]
  JM49_06020: cell division protein FtsW [K03588; EC 2.4.99.28]
  JM49_04085: rod shape-determining protein RodA [K05837; EC 2.4.99.28]
  JM49_04080: penicillin-binding protein 2 [K05515; EC 3.4.16.4]
  JM49_10190: penicillin-binding protein 2 [K05515; EC 3.4.16.4]
  JM49_05995: cell division protein [K03587; EC 3.4.16.4]
  JM49_04100: D-alanyl-D-alanine carboxypeptidase [K07258; EC 3.4.16.4]
  JM49_20790: D-alanyl-D-alanine carboxypeptidase [K07259; EC 3.4.16.4, 3.4.21.-]
  JM49_25320: penicillin-binding protein [K07259; EC 3.4.16.4, 3.4.21.-]

This pathway is Peptidoglycan biosynthesis - Pseudomonas chlororaphis subsp. aurantiaca.
KEGG pathway pcp00550
Class: Metabolism > Glycan biosynthesis and metabolism

Peptidoglycan is a macromolecule made of long aminosugar strands cross-linked by short peptides. It forms the cell wall in bacteria surrounding the cytoplasmic membrane. The glycan strands are typically comprised of repeating N-acetylglucosamine (GlcNAc) and N-acetylmuramic acid (MurNAc) disaccharides. Each MurNAc is linked to a peptide of three to five amino acid residues. Disaccharide subunits are first assembled on the cytoplasmic side of the bacterial membrane on a polyisoprenoid anchor (lipid I and II). Polymerization of disaccharide subunits by transglycosylases and cross-linking of glycan strands by transpeptidases occur on the other side of the membrane. Bacterial cell wall biosynthesis inhibitors form a major class of antibiotics.
